EMBL GEMs Parabacteroides goldsteinii DSM 19448 WAL 12034, a genome-scale metabolic model of Parabacteroides goldsteinii DSM 19448 WAL 12034: subsystems with one or two reactions
The model file names no subsystems; reactions are grouped by the subsystem or pathway that their identifiers have in BiGG, VMH, KEGG or MetaCyc, so a group may be only a fragment of its pathway.

Ubiquinone and other terpenoid-quinone biosynthesis
1. 2 succinyl 6 hydroxy 2 4 cyclohexadiene 1 carboxylate synthase (2S6HCCi), EC 2.2.1.9, 2.5.1.64, 4.1.1.71
   2-Oxoglutarate + H+ + Isochorismate -> 2-Succinyl-6-hydroxy-2,4-cyclohexadiene-1-carboxylate + CO2 + Pyruvate  (cytosol)
   Genes: WP_007656345.1

Tyrosine metabolism
1. 4 carboxy 2 hydroxymuconate 6 semialdehyde dehydrogenase (4C2HM6SADH), EC 1.2.1.60
   H2O + NAD+ + 2-Hydroxy-5-carboxymethylmuconate-Semialdehyde -> 2 H+ + NADH + 5-Carboxymethyl-2-hydroxymuconate  (cytosol)
2. 2-hydroxyhepta-2,4-diene-1,7-dioate isomerase (HHDDI)
   2-Hydroxyhepta-2-4-dienedioate <-> 2-Oxohept-3-ene-1,7-dioate  (cytosol)
   Genes: WP_046146105.1

Propanoate metabolism
1. Acetyl-CoA synthase (propionate) (ACS2), EC 6.2.1.17
   ATP + CoA + Propionate (n-C3:0) -> AMP + Propanoyl-CoA + Diphosphate  (cytosol)
   Genes: WP_046147951.1
2. Propionyl-CoA carboxylase (PPCOAC), EC 6.4.1.3
   ATP + Bicarbonate + Propanoyl-CoA -> ADP + H+ + (S)-Methylmalonyl-CoA + Phosphate  (cytosol)
   Genes: K6V26_RS08690 or (K6V26_RS08690 and K6V26_RS19905)

Nucleotides and nucleic acids
1. Deoxycytidine kinase (ADADir), EC 2.7.1.145, 2.7.1.213, 2.7.1.74
   ATP + Deoxycytidine -> ADP + DCMP + H+  (cytosol)

Nucleotide Metabolism
1. Adenylate kinase (Inorganic triphosphate) (ADK2), EC 2.7.4.3
   AMP + Inorganic triphosphate <-> ADP + Diphosphate  (cytosol)
   Genes: WP_007659038.1
2. CTP synthase  NH3 (CTPS1), EC 6.3.4.2
   ATP + Ammonium + UTP -> ADP + CTP + 2 H+ + Phosphate  (cytosol)
   Genes: WP_007657611.1

Nucleotides
1. Adenylate kinase (d form) (ADKd)
   DAMP + DATP <-> 2 DADP  (cytosol)
   Genes: WP_007659038.1
2. Sulfate adenylyltransferase (SADT), EC 2.7.7.4
   ATP + H+ + Sulfate -> Adenosine 5'-phosphosulfate + Diphosphate  (cytosol)
   Genes: cysD and WP_046147154.1

Coenzymes and prosthetic groups
1. 4 amino 5 hydroxymethyl 2 methylpyrimidine synthetase (AHMMPS_1)
   5-amino-1-(5-phospho-D-ribosyl)imidazole + H2O -> 4-Amino-5-hydroxymethyl-2-methylpyrimidine + Glycolaldehyde + 0.5 O2 + Phosphate  (cytosol)
   Genes: WP_046147098.1

IMP Biosynthesis
1. Phosphoribosylaminoimidazole carboxylase (AIRCr), EC 4.1.1.21
   5-amino-1-(5-phospho-D-ribosyl)imidazole + CO2 <-> 5-amino-1-(5-phospho-D-ribosyl)imidazole-4-carboxylate + H+  (cytosol)
   Genes: purE

Glycerolipid metabolism
1. Alcohol dehydrogenase  glycerol  NADP (ALCD19y), EC 1.1.1.72
   D-Glyceraldehyde + H+ + NADPH -> Glycerol + NADP+  (cytosol)
   Genes: WP_010802669.1 or WP_010803409.1
2. Dihydroxyacetone kinase (DHAK), EC 2.7.1.29
   ATP + Dihydroxyacetone -> ADP + Dihydroxyacetone phosphate + H+  (cytosol)
   Genes: WP_007655981.1

Tryptophan metabolism
1. Aldehyde dehydrogenase (indole-3-acetaldehyde, NAD) (ALDD20x), EC 1.2.1.3
   H2O + NAD+ + Indole 3 acetaldehyde -> 2 H+ + NADH + Indole 3 acetate  (cytosol)

Phenylalanine, tyrosine and tryptophan biosynthesis
1. Anthranilate synthase 2 (ANS2), EC 4.1.3.27
   Chorismate + Ammonium -> Anthranilate + H+ + H2O + Pyruvate  (cytosol)
   Genes: WP_046146631.1 and WP_046146632.1

Urea cycle/amino group metabolism
1. Arginase (ARGN), EC 3.5.3.1
   L-Arginine + H2O -> Ornithine + Urea  (cytosol)
   Genes: rocF or WP_044246548.1

Alanine, aspartate and glutamate metabolism
1. Aspartate 4-decarboxylase (ASP4DC), EC 4.1.1.12
   L-Aspartate + H+ -> L-Alanine + CO2  (cytosol)
   Genes: WP_046146871.1

Starch and sucrose metabolism
1. Beta-glucosidase (BGLA), EC 3.2.1.74
   H2O + Cellobiose -> 2 D-Glucose  (cytosol)
   Genes: WP_046145929.1 or WP_046146835.1
2. Alpha glucosidase (MALT), EC 3.2.1.20
   H2O + Maltose -> 2 D-Glucose  (cytosol)
   Genes: WP_046147936.1

Butanoate metabolism
1. R R  butanediol dehydrogenase (BTDD_RR), EC 1.1.1.4
   NAD+ + R R 2 3 Butanediol <-> H+ + NADH + R Acetoin  (cytosol)
   Genes: WP_046146609.1
2. HCO3 equilibration reaction (HCO3E), EC 4.2.1.1
   CO2 + H2O <-> H+ + Bicarbonate  (cytosol)
   Genes: K6V26_RS12765 (can also be spontaneous)

Alternate Carbon and Nitrogen source, Amines and Polyamines Metabolism
1. CHOLINE-SULFATASE-RXN (CHOLSH), EC 3.1.6.6
   H2O + Choline sulfate -> Choline + H+ + Sulfate  (cytosol)
   Genes: WP_046147763.1

Pyrimidine metabolism
1. DCMP deaminase (DCMPDA), EC 3.5.4.12
   DCMP + H+ + H2O <-> DUMP + Ammonium  (cytosol)
   Genes: K6V26_RS00960
2. Uridine kinase (ITP:Uridine) (URIK3), EC 2.7.1.48
   ITP + Uridine -> H+ + IDP + UMP  (cytosol)
   Genes: WP_010800962.1

Folate biosynthesis
1. Dihydroneopterin aldolase (DHNPA_1)
   Dihydroneopterin -> Glycolaldehyde + 2 Amino 4 hydroxy 6 hydroxymethyl 7 8 dihydropteridine  (cytosol)
   Genes: folB or folK
2. PABB, EC 2.6.1.85
   Chorismate + Ammonium -> 4-amino-4-deoxychorismate + H2O  (cytosol)
   Genes: WP_046147450.1

Polyprenyl Metabolism
1. Decaprenyl synthase (DPPS), EC 2.5.1.91
   Farnesyl diphosphate + 7 Isopentenyl diphosphate -> 7 Diphosphate + All trans Decaprenyl diphosphate  (cytosol)
2. Undecaprenyl-diphosphate synthase (UDPDPS)
   Isopentenyl diphosphate + All trans Decaprenyl diphosphate -> Diphosphate + Undecaprenyl diphosphate  (cytosol)
   Genes: WP_046145360.1

Pyrimidine catabolism
1. Dihydrouracil dehydrogenase (NADP) (DURAD), EC 1.3.1.2
   5,6-dihydrouracil + NADP+ <-> H+ + NADPH + Uracil  (cytosol)
   Genes: WP_046146600.1

Phosphate and sulfur
1. FmnRD dependent monooxygenase  methanesulfonate (FDMO_1)
   Methanesulfonate + O2 + Flavin mononucleotide reduced -> Formaldehyde + FMN + H+ + H2O + Sulfite  (cytosol)

Membrane bioenergetics
1. FMN reductase  NADPH dependent (FMNRy)
   FMN + H+ + NADPH -> NADP+ + Flavin mononucleotide reduced  (cytosol)
   Genes: WP_046147872.1

Respiratory chain
1. FRDO, EC 1.18.1.2
   NADP+ + Reduced ferredoxin <-> H+ + NADPH + Oxidized ferredoxin  (cytosol)
   Genes: WP_046145728.1 and WP_046145729.1

Galactose metabolism
1. Galactose 1 phosphate uridylyltransferase (GALT), EC 2.7.7.64
   Alpha-D-Galactose 1-phosphate + H+ + UTP <-> Diphosphate + UDPgalactose  (cytosol)
2. Raffinose galactohydrolase (RAFGH), EC 3.2.1.22
   H2O + Raffinose -> D-Galactose + Sucrose  (cytosol)
   Genes: WP_046145772.1

Glycine, serine and threonine metabolism
1. Glycine-cleavage complex (GCCa), EC 1.4.4.2
   Glycine + H+ + Lipoylprotein -> CO2 + S Aminomethyldihydrolipoylprotein  (cytosol)

One carbon pool by folate
1. Glycine cleavage complex (GCCb), EC 2.1.2.10
   5,6,7,8-Tetrahydrofolate + S Aminomethyldihydrolipoylprotein -> 5,10-Methylenetetrahydrofolate + Ammonium + Dihydrolipolprotein  (cytosol)
   Genes: WP_046146748.1 or (gcvH and WP_046146748.1)

Glucan Metabolism
1. Glucan hydrolysis by beta-1,4- and beta-1,3 glucosidase (GLS)
   3 H2O + Beta-1,3/1,4-glucan (Barley, n=4, Glc beta1->3,4 Glc) -> 4 D-Glucose  (cytosol)
   Genes: WP_046145929.1 or WP_046146835.1
2. Glucan hydrolysis by beta-1,4- and beta-1,3 glucosidase (GLS2)
   5 H2O + Beta-1,3/1,4-glucan (Barley, n=6, Glc beta1->3,4 Glc) -> 6 D-Glucose  (cytosol)
   Genes: WP_046145929.1 or WP_046146835.1

Putative Transporters
1. 4-aminobutyrate/glutamate antiport (GLUABUTt7)
   4-Aminobutanoate [cytosol] + L-Glutamate [extracellular space] <-> L-Glutamate [cytosol] + 4-Aminobutanoate [extracellular space]
   Genes: WP_046145852.1

Glyoxylate Metabolism
1. Glyoxalate carboligase (GLXCL), EC 4.1.1.47
   2 Glyoxylate + H+ -> 2-Hydroxy-3-oxopropanoate + CO2  (cytosol)
2. Glycerate kinase (GLYCK), EC 2.7.1.31
   ATP + (R)-Glycerate -> 3-Phospho-D-glycerate + ADP + H+  (cytosol)
   Genes: WP_046145009.1

Calvin cycle/Pentose phosphate pathway
1. Glyoxalase I; Ni-dependent (GLYOX_1), EC 4.4.1.5
   (R)-S-Lactoylglutathione <-> Reduced glutathione + Methylglyoxal  (cytosol)
   Genes: K6V26_RS17435

Nitrite metabolism
1. Hydroxylamine reductase (HAMR), EC 1.7.99.1
   2 H+ + NADH + Hydroxylamine -> H2O + NAD+ + Ammonium  (cytosol)
   Genes: WP_046147855.1
2. NTRARz
   Nitrate + Reduced thioredoxin -> H2O + Nitrite + Oxidized thioredoxin  (cytosol)
   Genes: ahpC

Lipids
1. B-ketoacyl synthetase (n-C14:0) (KAS2), EC 2.3.1.41
   Acetyl-CoA + 17 H+ + 6 Malonyl-CoA + 12 NADPH -> 6 CO2 + 7 CoA + 5 H2O + 12 NADP+ + Tetradecanoate (n-C14:0)  (cytosol)
   Genes: fabF and K6V26_RS05465

Fatty acid elongation
1. B-ketoacyl synthetase (palmitate, n-C16:0) (KAS8), EC 2.3.1.85
   Acetyl-CoA + 20 H+ + 7 Malonyl-CoA + 14 NADPH -> 7 CO2 + 8 CoA + 6 H2O + Hexadecanoate (n-C16:0) + 14 NADP+  (cytosol)
   Genes: fabF and K6V26_RS05465

Laminarine Metabolism
1. Laminaribiase (LMN2)
   H2O + Laminaribiose -> 2 D-Glucose  (cytosol)
   Genes: WP_046145929.1 or WP_046146835.1

Terpenoid backbone biosynthesis
1. 2C-methyl-D-erythritol 2,4 cyclodiphosphate dehydratase (MECDPDH_syn)
   2-C-methyl-D-erythritol 2,4-cyclodiphosphate + NADPH -> 1-hydroxy-2-methyl-2-(E)-butenyl 4-diphosphate + H2O + NADP+  (cytosol)
   Genes: WP_010800966.1

Inositol phosphate metabolism
1. Myo Inositol 1 phosphate synthase (MI1PS), EC 5.5.1.4
   D-Glucose 6-phosphate -> 1D-myo-Inositol 1-phosphate  (cytosol)
   Genes: K6V26_RS05520

Purine metabolism
1. Nucleoside diphosphate kinase  ATPIDP (NDPK9), EC 2.7.4.6
   ATP + IDP -> ADP + ITP  (cytosol)
   Genes: ndk

Biomass and maintenance functions
1. Nucleoside-triphosphatase (ATP) (NTP1), EC 3.6.4.9
   ATP + H2O -> ADP + H+ + Phosphate  (cytosol)
   Genes: dnaK or WP_007658989.1 or WP_046146118.1
2. ATP maintenance requirement (ATPM), EC 3.6.1.15, 3.6.1.3, 3.6.1.5
   ATP + H2O -> ADP + H+ + Phosphate  (cytosol)
   Genes: none (spontaneous)

Nitrate Reduction Pathway
1. Nitrite Reductase (hydroxylamine forming) (NTRIR5)
   5 H+ + Nitrite + 2 Ferredoxin (reduced form 4:2) -> H2O + 2 Ferredoxin (oxidized form 4:2) + Hydroxylamine  (cytosol)

Arabinogalactan biosynthesis
1. Rhamnosyltransferase (LPS O16 antigen biosynthesis) (O16RHAT)
   DTDP-L-rhamnose + Undecaprenyl diphospho N-acetyl-glucosamine -> DTDP + H+ + Rhamanosyl-N-acetylglucosamyl-undecaprenyl diphosphate  (cytosol)
   Genes: WP_046146958.1

Aromatic Acid Breakdown
1. Phenylacetic acid transport via outer membrane porin (PACt1)
   Phenylacetic acid [extracellular space] <-> Phenylacetic acid [periplasm]
   Genes: WP_046147159.1

Respiration
1. Polyphosphate kinase (PPK2r)
   ATP + Diphosphate -> ADP + Inorganic triphosphate  (cytosol)
   Genes: WP_046145230.1
2. Polyphosphate kinase (PPKr)
   ATP + Phosphate -> ADP + Diphosphate  (cytosol)
   Genes: WP_046145230.1

Starch metabolism
1. Pullulane hydrolysis by alpha-1,6 pullulanase and ? (PULLe)
   399 H2O + Pullulan (n=1200 repeat units, alpha-1,4 and alph-1,6 bounds) -> 400 Maltotriose  (extracellular space)
   Genes: WP_046147019.1

Alternate Carbon source
1. Raffinose hydrolase (RAFHpp), EC 3.2.1.26
   H2O + Raffinose -> D-Fructose + Melibiose  (periplasm)

Secondary transporters
1. D sorbitol transport in via proton symport (SBTt2)
   H+ [extracellular space] + D-Sorbitol [extracellular space] -> H+ [cytosol] + D-Sorbitol [cytosol]

Glycogen and sucrose metabolism
1. Sucrose phosphate synthase (SPS), EC 2.4.1.14
   D-Fructose 6-phosphate + UDPglucose -> H+ + Sucrose 6-phosphate + UDP  (cytosol)
   Genes: WP_046147258.1

Oxidoreduction of electron transfer metabolites
1. Succinyl-coA reductase (NADPH) (SSCOARy), EC 1.2.1.76
   H+ + NADPH + Succinyl-CoA <-> CoA + NADP+ + Succinic semialdehyde  (cytosol)

FUM transport
1. Succinate:fumarate antiporter (SUCFUMt)
   Succinate [cytosol] + Fumarate [extracellular space] <-> Fumarate [cytosol] + Succinate [extracellular space]
   Genes: WP_046147807.1

Lipopolysaccharide biosynthesis
1. DTDP-4-dehydrorhamnose reductase (TDPDRRr), EC 1.1.1.133
   DTDP-L-rhamnose + NADP+ <-> DTDP-4-dehydro-6-deoxy-L-mannose + H+ + NADPH  (cytosol)
   Genes: WP_046146259.1

Cofactor and Prosthetic Group Metabolism
1. Hydrogen peroxide reductase (thioredoxin) (THIORDXi), EC 1.11.1.16
   Hydrogen peroxide + Reduced thioredoxin -> 2 H2O + Oxidized thioredoxin  (cytosol)
   Genes: (trxA and WP_010802567.1) or (trxA and WP_010802567.1) or (K6V26_RS02560 and WP_010802567.1)

Thiamine metabolism
1. Thiaminase (TMN), EC 3.5.99.2
   H2O + Thiamin -> 4-Amino-5-hydroxymethyl-2-methylpyrimidine + 4-Methyl-5-(2-hydroxyethyl)-thiazole + H+  (cytosol)

Aminosugar metabolism
1. UDP-N-acetyl-D-glucosamine 2-epimerase (Hydrolysis) (UAG2EMA), EC 5.1.3.7
   H2O + UDP-N-acetyl-D-glucosamine -> N-Acetyl-D-mannosamine + H+ + UDP  (cytosol)
   Genes: wecB or wecB